One subsystem of 103817.8 (emmamglass/ProbioticsAndWomensHealth), a genome-scale metabolic model of Janibacter terrae: 15 reactions and 13 genes.
The model file names no subsystems; reactions are grouped by the subsystem or pathway that their identifiers have in BiGG, VMH, KEGG or MetaCyc, so a group may be only a fragment of its pathway.
Gene identifiers with a prefix, such as jte:ASJ30_12955, appear to be sequence matches in KEGG and can belong to other species.

- L-Dopa + O2 → 4-(L-Alanin-3-yl)-2-hydroxy-cis,cis-muconate 6-semialdehyde + H+ in the cytosol. 3,4-Dihydroxy-L-Phenylalanine:Oxygen 4,5-Oxidoreductase (Recyclizing) (EC 1.13.11.-, 1.13.11.29), encoded by jte:ASJ30_12955 or mtv:RVBD_0781.
- L-Adrenaline + H2O + O2 → 3,4-Dihydroxymandelaldehyde + H2O2 + Methanamine in the cytosol. Adrenaline Oxidase (EC 1.4.3.4), encoded by jte:ASJ30_09370.
- NADH + H+ + 3,4-Dihydroxymandelaldehyde ⇌ 3,4-Dihydroxyphenylethyleneglycol + NAD in the cytosol. 3,4-Dihydroxyphenylglycolaldehyde Reductase (EC 1.1.1.1), encoded by ica:Intca_0899 or tvo:TVG1348694 or hya:HY04AAS1_1631 or bxe:Bxe_B2518 or btk:BT9727_0165 or msm:MSMEG_6616.
- L-Normetanephrine + H2O + O2 → 3-Methoxy-4-hydroxyphenylglycolaldehyde + NH3 + H2O2 in the cytosol. Normetanephrine Oxidase (EC 1.4.3.4), encoded by jte:ASJ30_09370.
- Dopamine + H2O + O2 → Protocatechuatealdehyde + NH3 + H2O2 in the cytosol. 4-(2-Aminoethyl)-1,2-benzenediol:oxygen (EC 1.4.3.21, 1.4.3.4, 1.4.3.6), encoded by jte:ASJ30_09370.
- Tyramine + H2O + O2 → 4-Hydroxyphenylacetaldehyde + NH3 + H2O2 in the cytosol. Tyramine:oxygen oxidoreductase(deaminating)(flavin-containing) (EC 1.4.3.21, 1.4.3.4, 1.4.3.6), encoded by jte:ASJ30_09370.
- L-Metanephrine + H2O + O2 → H2O2 + Methanamine + 3-Methoxy-4-hydroxyphenylglycolaldehyde in the cytosol. Metanephrine Oxidase (EC 1.4.3.4), encoded by jte:ASJ30_09370.
- 3-Methoxytyramine + H2O + O2 → 3-Methoxy-4-hydroxyphenylacetaldehyde + NH3 + H2O2 in the cytosol. 3-Methoxytyramine:Oxygen Oxidoreductase (Deaminating) (Copper-Containing) (EC 1.4.3.4), encoded by jte:ASJ30_09370.
- Arterenol + H2O + O2 → NH3 + H2O2 + 3,4-Dihydroxymandelaldehyde in the cytosol. Noradrenaline Oxidase (EC 1.4.3.4), encoded by jte:ASJ30_09370.
- O2 + Homogentisate → 4-Maleylacetoacetate + H+ in the cytosol. Homogentisate 1,2-dioxygenase (EC 1.13.11.5), encoded by jte:ASJ30_06015.
- 4-Maleylacetoacetate ⇌ Fumarylacetoacetate in the cytosol. 4-Maleylacetoacetate cis-trans-isomerase (EC 5.2.1.2), no gene assigned.
- Fumarylacetoacetate + H2O → H+ + Fumarate + Acetoacetate in the cytosol. 4-Fumarylacetoacetate fumarylhydrola (EC 3.7.1.2), encoded by jte:ASJ30_06005.
- 5-Carboxy-2-oxohept-3-enedioate + H+ → 2-Hydroxyhepta-2,4-dienedioate + CO2 in the cytosol. 5-Oxopent-3-ene-1,2,5-tricarboxylate carboxy-lyase (EC 4.1.1.68), encoded by sti:Sthe_2803.
- 2-Oxohept-3-enedioate ⇌ 2-Hydroxyhepta-2,4-dienedioate in the cytosol. rxn02885 (EC 5.3.2.M1, 5.3.3.-), encoded by sti:Sthe_2803.
- Maleylpyruvate ⇌ 3-Fumarylpyruvate in the cytosol. 3-Maleylpyruvate cis-trans-isomerase (EC 5.2.1.2, 5.2.1.4), encoded by psul:AU252_22675.

Genes: jte:ASJ30_12955, mtv:RVBD_0781, jte:ASJ30_09370, jte:ASJ30_06015, sti:Sthe_2803, ica:Intca_0899, tvo:TVG1348694, hya:HY04AAS1_1631, bxe:Bxe_B2518, btk:BT9727_0165, msm:MSMEG_6616, psul:AU252_22675, jte:ASJ30_06005

Subsystem: Tyrosine metabolism